Path2Models BMID000000140409: Terpenoid backbone biosynthesis
Organism: Shewanella oneidensis (strain MR-1)
16 reactions and 21 genes.
The model assigns no subsystems; reactions are grouped by the KEGG pathway of their KEGG reaction, so a group may be only a fragment of its pathway. Arrows are two-way because the pipeline did not curate directions.

- CoA + acetoacetyl-CoA(4-) <=> 2 acetyl-CoA(4-) in the intracellular. Acetyl-CoA:acetyl-CoA C-acetyltransferase (EC 2.3.1.16, 2.3.1.9), encoded by SO_1677.
- H(+) + pyruvate + D-glyceraldehyde 3-phosphate <=> CO(2) + 1-deoxy-D-xylulose 5-phosphate(2-) in the intracellular. 1-Deoxy-D-xylulose-5-phosphate pyruvate-lyase (carboxylating) (EC 2.2.1.7), encoded by SO_1525 or MetaCyc_GK2N_6040_MONOMER.
- H(+) + NADPH + 1-deoxy-D-xylulose 5-phosphate(2-) <=> 2-C-methyl-D-erythritol 4-phosphate(2-) + NADP(+) in the intracellular. 1-Deoxy-D-xylulose-5-phosphate isomeroreductase (EC 1.1.1.267), encoded by SO_1635 or MetaCyc_GK2N_6129_MONOMER.
- H(+) + diphosphate(3-) + 4-CDP-2-C-methyl-D-erythritol(2-) <=> H(+) + 2-C-methyl-D-erythritol 4-phosphate(2-) + CTP(3-) in the intracellular. CTP: 2-C-Methyl-D-erythritol 4-phosphate cytidylyltransferase (EC 2.7.7.60), encoded by SO_3438 or MetaCyc_GK2N_7831_MONOMER.
- Dimethylallyl diphosphate + H2O + NADP(+) <=> H(+) + NADPH + 1-hydroxy-2-methyl-2-(E)-butenyl 4-diphosphate in the intracellular. dimethyallyl diphosphate:NADP+ oxidoreductase (EC 1.17.1.2), encoded by SO_3529 or MetaCyc_GK2N_7914_MONOMER.
- H(+) + 2-C-methyl-D-erythritol 2,4-cyclic diphosphate(2-) + 2 reduced ferredoxin <=> 2 oxidized ferredoxin + H2O + 1-hydroxy-2-methyl-2-(E)-butenyl 4-diphosphate in the intracellular. (E)-4-hydroxy-3-methylbut-2-en-1-yl-diphosphate:oxidized ferredoxin oxidoreductase (hydrating) (EC 1.17.7.1), encoded by SO_3312 or MetaCyc_GK2N_7705_MONOMER.
- Dimethylallyl diphosphate + H2O + NAD(+) <=> H(+) + NADH(2-) + 1-hydroxy-2-methyl-2-(E)-butenyl 4-diphosphate in the intracellular. R08210 (EC 1.17.1.2), encoded by SO_3529.
- H2O + NADP(+) + Isopentenyl diphosphate <=> H(+) + NADPH + 1-hydroxy-2-methyl-2-(E)-butenyl 4-diphosphate in the intracellular. isopentenyl-diphosphate:NAD(P)+ oxidoreductase (EC 1.17.1.2), encoded by SO_3529 or MetaCyc_GK2N_7914_MONOMER.
- H2O + NAD(+) + Isopentenyl diphosphate <=> H(+) + NADH(2-) + 1-hydroxy-2-methyl-2-(E)-butenyl 4-diphosphate in the intracellular. isopentenyl-diphosphate:NAD+ oxidoreductase (EC 1.17.1.2), encoded by SO_3529.
- H(+) + 4-CDP-2-C-methyl-D-erythritol 2-phosphate + ADP <=> 4-CDP-2-C-methyl-D-erythritol(2-) + ATP in the intracellular. ATP:4-(Cytidine 5'-diphospho)-2-C-methyl-D-erythritol 2-phosphotransferase (EC 2.7.1.148), encoded by SO_3836 or MetaCyc_GK2N_8187_MONOMER.
- 4-CDP-2-C-methyl-D-erythritol 2-phosphate <=> 2-C-methyl-D-erythritol 2,4-cyclic diphosphate(2-) + CMP in the intracellular. 2-Phospho-4-(cytidine 5'-diphospho)-2-C-methyl-D-erythritol CMP-lyase (cyclizing) (EC 4.6.1.12), encoded by SO_3437 or MetaCyc_GK2N_7830_MONOMER.
- Dimethylallyl diphosphate <=> Isopentenyl diphosphate in the intracellular. Isopentenyl-diphosphate delta3-delta2-isomerase (EC 5.3.3.2), no gene assigned.
- Dimethylallyl diphosphate + Isopentenyl diphosphate <=> Geranyl diphosphate + diphosphate(3-) in the intracellular. GPPSYN-RXN (EC 2.5.1.1, 2.5.1.10, 2.5.1.29), encoded by SO_1526.
- Geranyl diphosphate + Isopentenyl diphosphate <=> diphosphate(3-) + Farnesyl diphosphate in the intracellular. Geranyl-diphosphate:isopentenyl-diphosphate geranyltrans-transferase (EC 2.5.1.1, 2.5.1.10, 2.5.1.29), encoded by SO_1526 or MetaCyc_GK2N_6041_MONOMER.
- Farnesyl diphosphate + 8 Isopentenyl diphosphate <=> 8 diphosphate(3-) + Undecaprenyl diphosphate in the intracellular. (2E,6E)-farnesyl-diphosphate:isopentenyl-diphosphate cistransferase (adding 8 isopentenyl units) (EC 2.5.1.31), encoded by SO_1633 or MetaCyc_GK2N_6127_MONOMER.
- Farnesyl diphosphate + 5 Isopentenyl diphosphate <=> 5 diphosphate(3-) + all-trans-Octaprenyl diphosphate in the intracellular. (2E,6E)-farnesyl-diphosphate:isopentenyl-diphosphate farnesyltranstransferase (adding 5 isopentenyl units) (EC 2.5.1.90), encoded by SO_3653 or MetaCyc_GK2N_8026_MONOMER.

Genes: SO_1677, SO_1525, MetaCyc_GK2N_6040_MONOMER, SO_1635, MetaCyc_GK2N_6129_MONOMER, SO_3438, MetaCyc_GK2N_7831_MONOMER, SO_3836, MetaCyc_GK2N_8187_MONOMER, SO_3437, MetaCyc_GK2N_7830_MONOMER, SO_3312, MetaCyc_GK2N_7705_MONOMER, SO_3529, MetaCyc_GK2N_7914_MONOMER, SO_1526, MetaCyc_GK2N_6041_MONOMER, SO_1633, MetaCyc_GK2N_6127_MONOMER, SO_3653, MetaCyc_GK2N_8026_MONOMER